# Glutathione metabolism - Synechococcus sp. WH 7803
KEGG pathway syx00480
Organism: Synechococcus sp. WH 7803 (Prokaryotes > Bacteria > Cyanobacteriota > Synechococcus)
Genes are placed on KEGG's reference pathway by orthology. The organism may not use every step.
Class: Metabolism > Metabolism of other amino acids

[Reactions]
gamma-L-Glutamyl-L-cysteine => Glutathione. ATP + gamma-L-Glutamyl-L-cysteine + Glycine <=> ADP + Orthophosphate + Glutathione (R00497, EC 6.3.2.3). Catalysed by glutathione synthase: gshB (SynWH7803_2321).
5-Oxoproline => L-Glutamate. ATP + 5-Oxoproline + 2 H2O <=> ADP + Orthophosphate + L-Glutamate (R00251, EC 3.5.2.9). Catalysed by 5-oxoprolinase (ATP-hydrolysing): SynWH7803_1973.
NADPH + Glutathione disulfide => NADP+ + Glutathione. 2 Glutathione + NADP+ <=> Glutathione disulfide + NADPH + H+ (R00115, EC 1.8.1.7). Catalysed by glutathione reductase (NADPH): gor (SynWH7803_0706).
Glutathione => Glutathione disulfide. Hydrogen peroxide + 2 Glutathione <=> Glutathione disulfide + 2 H2O (R00274, EC 1.11.1.9). Catalysed by glutathione peroxidase: SynWH7803_0151.
Glutathione => Cys-Gly + L-Glutamate. Glutathione + H2O <=> Cys-Gly + L-Glutamate (R00494, EC 3.4.19.13). Catalysed by gamma-glutamyltranspeptidase / glutathione hydrolase: ggt (SynWH7803_0866).
Cys-Gly => Glycine + L-Cysteine. Cys-Gly + H2O <=> L-Cysteine + Glycine (R00899, EC 3.4.11.1, 3.4.11.2). Catalysed by leucyl aminopeptidase: pepA (SynWH7803_1951); aminopeptidase N: pepN (SynWH7803_1555).
Glutathione + L-Amino acid => (5-L-Glutamyl)-L-amino acid + Cys-Gly. Glutathione + L-Amino acid <=> Cys-Gly + (5-L-Glutamyl)-L-amino acid (R01262, EC 2.3.2.2). Catalysed by gamma-glutamyltranspeptidase / glutathione hydrolase: ggt.
RX + Glutathione => R-S-Glutathione. RX + Glutathione <=> Halide + R-S-Glutathione (R03522, EC 2.5.1.18). Catalysed by glutathione S-transferase: SynWH7803_0820, SynWH7803_1528, gst (SynWH7803_2216).
R-S-Glutathione => R-S-Cysteinylglycine + L-Glutamate. R-S-Glutathione + H2O <=> R-S-Cysteinylglycine + L-Glutamate (R03916, EC 2.3.2.2). Catalysed by gamma-glutamyltranspeptidase / glutathione hydrolase: ggt.
R-S-Cysteinylglycine => S-Substituted L-cysteine + Glycine. R-S-Cysteinylglycine + H2O <=> S-Substituted L-cysteine + Glycine (R04951, EC 3.4.11.1, 3.4.11.2). Catalysed by leucyl aminopeptidase: pepA; aminopeptidase N: pepN.
NADP+ => NADPH. Isocitrate + NADP+ <=> 2-Oxoglutarate + CO2 + NADPH + H+ (R00267, EC 1.1.1.42). Catalysed by isocitrate dehydrogenase: icd (SynWH7803_0217).
NADP+ => NADPH. 6-Phospho-D-gluconate + NADP+ <=> D-Ribulose 5-phosphate + CO2 + NADPH + H+ (R01528, EC 1.1.1.44). Catalysed by 6-phosphogluconate dehydrogenase: gnd (SynWH7803_1297).
NADP+ => NADPH. beta-D-Glucose 6-phosphate + NADP+ <=> D-Glucono-1,5-lactone 6-phosphate + NADPH + H+ (R02736, EC 1.1.1.363, 1.1.1.49). Catalysed by glucose-6-phosphate 1-dehydrogenase: zwf (SynWH7803_1561).
Putrescine => Spermidine. S-Adenosylmethioninamine + Putrescine <=> 5'-Methylthioadenosine + Spermidine (R01920, EC 2.5.1.16). Catalysed by spermidine synthase: speE (SynWH7803_1192), speE (SynWH7803_2453).
Cadaverine => Aminopropylcadaverine. S-Adenosylmethioninamine + Cadaverine <=> 5'-Methylthioadenosine + Aminopropylcadaverine (R08359, EC 2.5.1.16). Catalysed by spermidine synthase: speE.
